A KEGG organism pathway
Organism: Staphylococcus pseudintermedius ED99 (Prokaryotes > Bacteria > Bacilli > Staphylococcus)
Derived from the reference map by orthology, which does not show that the pathway is active here.

## Reactions
* Formamide => Ammonia. Formamide + H2O <=> Formate + Ammonia (R00524, EC 3.5.1.49). Catalysed by formamidase: fmdA (SPSE_1884).
* L-Asparagine => L-Aspartate. L-Asparagine + H2O <=> L-Aspartate + Ammonia (R00485, EC 3.5.1.1). Catalysed by L-asparaginase: ansA (SPSE_1317).
* Glycine <=> L-Serine. 5,10-Methylenetetrahydrofolate + Glycine + H2O <=> Tetrahydrofolate + L-Serine (R00945, EC 2.1.2.1). Catalysed by glycine hydroxymethyltransferase: glyA (SPSE_0713).

The pathway described above: Cyanoamino acid metabolism - Staphylococcus pseudintermedius ED99
KEGG pathway sdt00460
Class: Metabolism > Metabolism of other amino acids
